One subsystem of AGORA 1.03 Streptococcus sp. 2_1_36FAA, a genome-scale metabolic model of Streptococcus sp. 2_1_36FAA: 18 reactions and 13 genes.

- 5 Methyltetrahydropteroyltri L glutamate + S-Adenosyl-L-homocysteine + H+ <-> S-Adenosyl-L-methionine + Tetrahydropteroyltri L glutamate in the cytosol. Methyltransferase, encoded by 469609.3.peg.328.
- S-Adenosyl-L-homocysteine + H2O <-> Adenine + S-Ribosyl-L-homocysteine in the cytosol. S-adenosylhomocysteine nucleosidase reversible (EC 3.2.2.9), encoded by 469609.3.peg.1429.
- S-Ribosyl-L-homocysteine -> 4,5-dihydroxy-2,3-pentanedione + L-homocysteine in the cytosol. S-ribosylhomocysteine cleavage enzyme (EC 4.4.1.21), encoded by 469609.3.peg.590.
- O-Acetyl-L-homoserine + Reduced thioredoxin + thiosulfate(2-) <-> acetate + H+ + L-homocysteine + Sulfite + Oxidized thioredoxin in the cytosol. O-Acetyl-L-homoserine acetate-lyase, encoded by 469609.3.peg.1296.
- O-Acetyl-L-serine + Reduced thioredoxin + thiosulfate(2-) <-> acetate + L-cysteine + H+ + Sulfite + Oxidized thioredoxin in the cytosol. cysteine synthase (Thiosulfate), encoded by 469609.3.peg.604.
- L-cysteine + H2O -> Hydrogen sulfide + Ammonium + pyruvate in the cytosol. Cysteine Desulfhydrase (EC 4.4.1.1, 4.4.1.28, 4.4.1.8), encoded by 469609.3.peg.821.
- O-Acetyl-L-homoserine + Hydrogen sulfide -> acetate + H+ + L-homocysteine in the cytosol. O-acetylhomoserine (thiol)-lyase (EC 2.5.1.49), encoded by 469609.3.peg.1296.
- 5 Methyltetrahydropteroyltri L glutamate + L-homocysteine -> L-methionine + Tetrahydropteroyltri L glutamate in the cytosol. 5 methyltetrahydropteroyltriglutamate homocysteine S methyltransferase, encoded by 469609.3.peg.328.
- ATP + H2O + L-methionine -> S-Adenosyl-L-methionine + phosphate + Diphosphate in the cytosol. Methionine Adenosyltransferase (EC 2.5.1.6), encoded by 469609.3.peg.828.
- O-Acetyl-L-serine + Hydrogen sulfide -> acetate + L-cysteine + H+ in the cytosol. cysteine synthase (EC 2.5.1.47, 2.5.1.65), encoded by 469609.3.peg.604.
- O-Acetyl-L-homoserine + L-cysteine -> acetate + L-cystathionine + H+ in the cytosol. O-Acetyl-L-homoserine succinate-lyase (adding cysteine) (EC 2.5.1.48), encoded by 469609.3.peg.1588.
- L-cystathionine + H2O -> L-homocysteine + Ammonium + pyruvate in the cytosol. cystathionine b-lyase (EC 4.4.1.8), encoded by 469609.3.peg.821.
- L-cysteine + O-Succinyl-L-homoserine <-> L-cystathionine + H+ + Succinate in the cytosol. O-succinylhomoserine lyase reversible, encoded by 469609.3.peg.1588.
- H2O + O-Succinyl-L-homoserine <-> 2-Oxobutanoate + H+ + Ammonium + Succinate in the cytosol. O-succinylhomoserine lyase (elimination), reversible (EC 2.5.1.48, 4.2.99.9, 4.3.1), encoded by 469609.3.peg.1588.
- Hydrogen sulfide + O-Succinyl-L-homoserine -> H+ + L-homocysteine + Succinate in the cytosol. O-succinylhomoserine lyase (H2S), irreversible (EC 2.5.1.-, 2.5.1.48), encoded by 469609.3.peg.1588.
- L-homoserine + Succinyl-CoA -> CoA + O-Succinyl-L-homoserine in the cytosol. homoserine O-succinyltransferase (EC 2.3.1.46), encoded by 469609.3.peg.813.
- Acetyl-CoA + L-serine -> O-Acetyl-L-serine + CoA in the cytosol. Serine acetyltransferase (EC 2.3.1.30), encoded by 469609.3.peg.170 or 469609.3.peg.365.
- L-serine -> Ammonium + pyruvate in the cytosol. L-Serine Ammonia-Lyase Ec:4.3.1.17, encoded by 469609.3.peg.35 and 469609.3.peg.36.

Subsystem: Methionine and cysteine metabolism